Halo_GEM_v1.2 (Halo-GEM): tRNA-uridine 2-thiolation and selenation (bacteria)
Organism: an organism that the file does not name
6 reactions and 5 genes.

- C15812 (TusA-Persulfides_c) + -Cys- (TusD-L-cysteine_c) -> -Cys- (TusA-L-cysteine_c) + C15812 (TusD-Persulfides_c) in the cytosol. TusA:TusD sulfurtransferase, encoded by TD01GL001823.
- C15812 + TusE-L-cysteine -> -Cys- + TusE-S-sulfanylcysteine in the cytosol. TusD:TusE sulfurtransferase, encoded by TD01GL001826.
- ATP + A(H2) + TusE-S-sulfanylcysteine + a tRNA uridine34 -> AMP + an oxidized electron carrier + Diphosphate + H+ + TusE-L-cysteine + a 2-thiouridine in tRNA in the cytosol. tRNA-specific 2-thiouridylase (EC 2.8.1.13), encoded by TD01GL001104.
- an oxidized electron carrier + H2O + Glycine + GTP + 5,10-Methylenetetrahydrofolate + a 2-thiouridine in tRNA -> 7,8-Dihydrofolate + A(H2) + GDP + 2 H+ + phosphate + a 5-carboxymethylaminomethyl-2-thiouridine34 in tRNA in the cytosol. 5-carboxymethylaminomethyluridine-tRNA synthase, encoded by TD01GL003790.
- H2O + FAD + 2 H+ + a 5-carboxymethylaminomethyl-2-thiouridine34 in tRNA -> FADH2 + Glyoxylate + a 5-(aminomethyl)-2-thiouridine34 in tRNA in the cytosol. 5-aminomethyl-2-thiouridine synthase, encoded by TD01GL000762.
- S-Adenosyl-L-methionine + a 5-(aminomethyl)-2-thiouridine34 in tRNA -> S-Adenosyl-L-homocysteine + H+ + a 5-[(methylamino)methyl]-2-thiouridine34 in tRNA in the cytosol. 5-methylaminomethyl-2-thiouridine-forming methyltransferase (EC 2.1.1.61), encoded by TD01GL000762.

Genes: TD01GL001823, TD01GL000762, TD01GL001104, TD01GL001826, TD01GL003790